A KEGG organism pathway
Organism: Salmonella enterica subsp. enterica serovar Bovismorbificans (Prokaryotes > Bacteria > Enterobacteria > Salmonella) (part 1 of 10)
Genes are placed on KEGG's reference pathway by orthology. The organism may not use every step.

## Reaction sequence 1
1) Acetyl-[acyl-carrier protein] + Malonyl-[acyl-carrier protein] <=> Acetoacetyl-[acp]. Acetyl-[acyl-carrier protein] + Malonyl-[acyl-carrier protein] <=> Acetoacetyl-[acp] + CO2 + Acyl-carrier protein (R04355, EC 2.3.1.179, 2.3.1.41). Catalysed by 3-oxoacyl-[acyl-carrier-protein] synthase I: BN855_24640; 3-oxoacyl-[acyl-carrier-protein] synthase II: fabF (BN855_11570).
2) Acetoacetyl-[acp] <=> (3R)-3-Hydroxybutanoyl-[acyl-carrier protein]. (3R)-3-Hydroxybutanoyl-[acyl-carrier protein] + NADP+ <=> Acetoacetyl-[acp] + NADPH + H+ (R04533, EC 1.1.1.100). Catalysed by 3-oxoacyl-[acyl-carrier protein] reductase: fabG (BN855_11550).
3) (3R)-3-Hydroxybutanoyl-[acyl-carrier protein] <=> But-2-enoyl-[acyl-carrier protein]. (3R)-3-Hydroxybutanoyl-[acyl-carrier protein] <=> But-2-enoyl-[acyl-carrier protein] + H2O (R04428, EC 4.2.1.59). Catalysed by 3-hydroxyacyl-[acyl-carrier protein] dehydratase / trans-2-decenoyl-[acyl-carrier protein] isomerase: fabA (BN855_10220); 3-hydroxyacyl-[acyl-carrier-protein] dehydratase: fabZ (BN855_2430).
4) But-2-enoyl-[acyl-carrier protein] <=> Butyryl-[acp]. Butyryl-[acp] + NAD+ <=> But-2-enoyl-[acyl-carrier protein] + NADH + H+ (R04429, EC 1.3.1.9). Catalysed by enoyl-[acyl-carrier protein] reductase I: fabI (BN855_17510). Alternatively: Butyryl-[acp] + NADP+ <=> But-2-enoyl-[acyl-carrier protein] + NADPH + H+ (R04430, EC 1.3.1.10). Catalysed by enoyl-[acyl-carrier protein] reductase I: fabI.
5) Butyryl-[acp] + Malonyl-[acyl-carrier protein] <=> 3-Oxohexanoyl-[acp]. Butyryl-[acp] + Malonyl-[acyl-carrier protein] <=> 3-Oxohexanoyl-[acp] + CO2 + Acyl-carrier protein (R04952, EC 2.3.1.179, 2.3.1.41). Catalysed by 3-oxoacyl-[acyl-carrier-protein] synthase I: BN855_24640; 3-oxoacyl-[acyl-carrier-protein] synthase II: fabF.
6) 3-Oxohexanoyl-[acp] <=> (3R)-3-Hydroxyhexanoyl-[acyl-carrier protein]. (3R)-3-Hydroxyhexanoyl-[acyl-carrier protein] + NADP+ <=> 3-Oxohexanoyl-[acp] + NADPH + H+ (R04953, EC 1.1.1.100). Catalysed by 3-oxoacyl-[acyl-carrier protein] reductase: fabG.
7) (3R)-3-Hydroxyhexanoyl-[acyl-carrier protein] <=> trans-Hex-2-enoyl-[acp]. (3R)-3-Hydroxyhexanoyl-[acyl-carrier protein] <=> trans-Hex-2-enoyl-[acp] + H2O (R04954, EC 4.2.1.59). Catalysed by 3-hydroxyacyl-[acyl-carrier protein] dehydratase / trans-2-decenoyl-[acyl-carrier protein] isomerase: fabA; 3-hydroxyacyl-[acyl-carrier-protein] dehydratase: fabZ.
8) trans-Hex-2-enoyl-[acp] <=> Hexanoyl-[acp]. Hexanoyl-[acp] + NAD+ <=> trans-Hex-2-enoyl-[acp] + NADH + H+ (R04955, EC 1.3.1.9). Catalysed by enoyl-[acyl-carrier protein] reductase I: fabI. Alternatively: Hexanoyl-[acp] + NADP+ <=> trans-Hex-2-enoyl-[acp] + NADPH + H+ (R04956, EC 1.3.1.10). Catalysed by enoyl-[acyl-carrier protein] reductase I: fabI.
9) Hexanoyl-[acp] + Malonyl-[acyl-carrier protein] <=> 3-Oxooctanoyl-[acp]. Hexanoyl-[acp] + Malonyl-[acyl-carrier protein] <=> 3-Oxooctanoyl-[acp] + CO2 + Acyl-carrier protein (R04957, EC 2.3.1.179, 2.3.1.41). Catalysed by 3-oxoacyl-[acyl-carrier-protein] synthase I: BN855_24640; 3-oxoacyl-[acyl-carrier-protein] synthase II: fabF.
10) 3-Oxooctanoyl-[acp] <=> (3R)-3-Hydroxyoctanoyl-[acyl-carrier protein]. (3R)-3-Hydroxyoctanoyl-[acyl-carrier protein] + NADP+ <=> 3-Oxooctanoyl-[acp] + NADPH + H+ (R04536, EC 1.1.1.100). Catalysed by 3-oxoacyl-[acyl-carrier protein] reductase: fabG.
11) (3R)-3-Hydroxyoctanoyl-[acyl-carrier protein] <=> trans-Oct-2-enoyl-[acp]. (3R)-3-Hydroxyoctanoyl-[acyl-carrier protein] <=> trans-Oct-2-enoyl-[acp] + H2O (R04537, EC 4.2.1.59). Catalysed by 3-hydroxyacyl-[acyl-carrier protein] dehydratase / trans-2-decenoyl-[acyl-carrier protein] isomerase: fabA; 3-hydroxyacyl-[acyl-carrier-protein] dehydratase: fabZ.
12) trans-Oct-2-enoyl-[acp] <=> Octanoyl-[acp]. Octanoyl-[acp] + NAD+ <=> trans-Oct-2-enoyl-[acp] + NADH + H+ (R04958, EC 1.3.1.9). Catalysed by enoyl-[acyl-carrier protein] reductase I: fabI. Alternatively: Octanoyl-[acp] + NADP+ <=> trans-Oct-2-enoyl-[acp] + NADPH + H+ (R04959, EC 1.3.1.10). Catalysed by enoyl-[acyl-carrier protein] reductase I: fabI.
13) Octanoyl-[acp] + Malonyl-[acyl-carrier protein] <=> 3-Oxodecanoyl-[acp]. Octanoyl-[acp] + Malonyl-[acyl-carrier protein] <=> 3-Oxodecanoyl-[acp] + CO2 + Acyl-carrier protein (R04960, EC 2.3.1.179, 2.3.1.41). Catalysed by 3-oxoacyl-[acyl-carrier-protein] synthase I: BN855_24640; 3-oxoacyl-[acyl-carrier-protein] synthase II: fabF.
14) 3-Oxodecanoyl-[acp] <=> (3R)-3-Hydroxydecanoyl-[acyl-carrier protein]. (3R)-3-Hydroxydecanoyl-[acyl-carrier protein] + NADP+ <=> 3-Oxodecanoyl-[acp] + NADPH (R04534, EC 1.1.1.100). Catalysed by 3-oxoacyl-[acyl-carrier protein] reductase: fabG.
15) (3R)-3-Hydroxydecanoyl-[acyl-carrier protein] <=> trans-Dec-2-enoyl-[acp]. (3R)-3-Hydroxydecanoyl-[acyl-carrier protein] <=> trans-Dec-2-enoyl-[acp] + H2O (R04535, EC 4.2.1.59). Catalysed by 3-hydroxyacyl-[acyl-carrier protein] dehydratase / trans-2-decenoyl-[acyl-carrier protein] isomerase: fabA; 3-hydroxyacyl-[acyl-carrier-protein] dehydratase: fabZ.
16) trans-Dec-2-enoyl-[acp] <=> Decanoyl-[acp]. Decanoyl-[acp] + NAD+ <=> trans-Dec-2-enoyl-[acp] + NADH + H+ (R04961, EC 1.3.1.9). Catalysed by enoyl-[acyl-carrier protein] reductase I: fabI. Alternatively: Decanoyl-[acp] + NADP+ <=> trans-Dec-2-enoyl-[acp] + NADPH + H+ (R04962, EC 1.3.1.10). Catalysed by enoyl-[acyl-carrier protein] reductase I: fabI.
17) Decanoyl-[acp] + Malonyl-[acyl-carrier protein] <=> 3-Oxododecanoyl-[acp]. Decanoyl-[acp] + Malonyl-[acyl-carrier protein] <=> 3-Oxododecanoyl-[acp] + CO2 + Acyl-carrier protein (R04963, EC 2.3.1.179, 2.3.1.41). Catalysed by 3-oxoacyl-[acyl-carrier-protein] synthase I: BN855_24640; 3-oxoacyl-[acyl-carrier-protein] synthase II: fabF.
18) 3-Oxododecanoyl-[acp] <=> (3R)-3-Hydroxydodecanoyl-[acyl-carrier protein]. (3R)-3-Hydroxydodecanoyl-[acyl-carrier protein] + NADP+ <=> 3-Oxododecanoyl-[acp] + NADPH + H+ (R04964, EC 1.1.1.100). Catalysed by 3-oxoacyl-[acyl-carrier protein] reductase: fabG.
19) (3R)-3-Hydroxydodecanoyl-[acyl-carrier protein] <=> trans-Dodec-2-enoyl-[acp]. (3R)-3-Hydroxydodecanoyl-[acyl-carrier protein] <=> trans-Dodec-2-enoyl-[acp] + H2O (R04965, EC 4.2.1.59). Catalysed by 3-hydroxyacyl-[acyl-carrier protein] dehydratase / trans-2-decenoyl-[acyl-carrier protein] isomerase: fabA; 3-hydroxyacyl-[acyl-carrier-protein] dehydratase: fabZ.
20) trans-Dodec-2-enoyl-[acp] <=> Dodecanoyl-[acyl-carrier protein]. Dodecanoyl-[acyl-carrier protein] + NAD+ <=> trans-Dodec-2-enoyl-[acp] + NADH + H+ (R04724, EC 1.3.1.9). Catalysed by enoyl-[acyl-carrier protein] reductase I: fabI. Alternatively: Dodecanoyl-[acyl-carrier protein] + NADP+ <=> trans-Dodec-2-enoyl-[acp] + NADPH + H+ (R04725, EC 1.3.1.10). Catalysed by enoyl-[acyl-carrier protein] reductase I: fabI.
21) Dodecanoyl-[acyl-carrier protein] + Malonyl-[acyl-carrier protein] <=> 3-Oxotetradecanoyl-[acp]. Dodecanoyl-[acyl-carrier protein] + Malonyl-[acyl-carrier protein] <=> 3-Oxotetradecanoyl-[acp] + CO2 + Acyl-carrier protein (R04726, EC 2.3.1.179, 2.3.1.41). Catalysed by 3-oxoacyl-[acyl-carrier-protein] synthase I: BN855_24640; 3-oxoacyl-[acyl-carrier-protein] synthase II: fabF.
22) 3-Oxotetradecanoyl-[acp] <=> (3R)-3-Hydroxytetradecanoyl-[acyl-carrier protein]. (3R)-3-Hydroxytetradecanoyl-[acyl-carrier protein] + NADP+ <=> 3-Oxotetradecanoyl-[acp] + NADPH + H+ (R04566, EC 1.1.1.100). Catalysed by 3-oxoacyl-[acyl-carrier protein] reductase: fabG.
23) (3R)-3-Hydroxytetradecanoyl-[acyl-carrier protein] <=> trans-Tetradec-2-enoyl-[acp]. (3R)-3-Hydroxytetradecanoyl-[acyl-carrier protein] <=> trans-Tetradec-2-enoyl-[acp] + H2O (R04568, EC 4.2.1.59). Catalysed by 3-hydroxyacyl-[acyl-carrier protein] dehydratase / trans-2-decenoyl-[acyl-carrier protein] isomerase: fabA; 3-hydroxyacyl-[acyl-carrier-protein] dehydratase: fabZ.
24) trans-Tetradec-2-enoyl-[acp] <=> Tetradecanoyl-[acp]. Tetradecanoyl-[acp] + NAD+ <=> trans-Tetradec-2-enoyl-[acp] + NADH + H+ (R04966, EC 1.3.1.9). Catalysed by enoyl-[acyl-carrier protein] reductase I: fabI. Alternatively: Tetradecanoyl-[acp] + NADP+ <=> trans-Tetradec-2-enoyl-[acp] + NADPH + H+ (R04967, EC 1.3.1.10). Catalysed by enoyl-[acyl-carrier protein] reductase I: fabI.
25) Tetradecanoyl-[acp] + Malonyl-[acyl-carrier protein] <=> 3-Oxohexadecanoyl-[acp]. Tetradecanoyl-[acp] + Malonyl-[acyl-carrier protein] <=> 3-Oxohexadecanoyl-[acp] + CO2 + Acyl-carrier protein (R04968, EC 2.3.1.179, 2.3.1.41). Catalysed by 3-oxoacyl-[acyl-carrier-protein] synthase I: BN855_24640; 3-oxoacyl-[acyl-carrier-protein] synthase II: fabF.
26) 3-Oxohexadecanoyl-[acp] <=> (3R)-3-Hydroxypalmitoyl-[acyl-carrier protein]. (3R)-3-Hydroxypalmitoyl-[acyl-carrier protein] + NADP+ <=> 3-Oxohexadecanoyl-[acp] + NADPH + H+ (R04543, EC 1.1.1.100). Catalysed by 3-oxoacyl-[acyl-carrier protein] reductase: fabG.
27) (3R)-3-Hydroxypalmitoyl-[acyl-carrier protein] <=> trans-Hexadec-2-enoyl-[acp]. (3R)-3-Hydroxypalmitoyl-[acyl-carrier protein] <=> trans-Hexadec-2-enoyl-[acp] + H2O (R04544, EC 4.2.1.59). Catalysed by 3-hydroxyacyl-[acyl-carrier protein] dehydratase / trans-2-decenoyl-[acyl-carrier protein] isomerase: fabA; 3-hydroxyacyl-[acyl-carrier-protein] dehydratase: fabZ.
28) trans-Hexadec-2-enoyl-[acp] <=> Hexadecanoyl-[acp]. Hexadecanoyl-[acp] + NAD+ <=> trans-Hexadec-2-enoyl-[acp] + NADH + H+ (R04969, EC 1.3.1.9). Catalysed by enoyl-[acyl-carrier protein] reductase I: fabI. Alternatively: Hexadecanoyl-[acp] + NADP+ <=> trans-Hexadec-2-enoyl-[acp] + NADPH + H+ (R04970, EC 1.3.1.10). Catalysed by enoyl-[acyl-carrier protein] reductase I: fabI.

## Reaction sequence 2 (genes listed for only part of it)
1) Palmitoyl-CoA <=> trans-Hexadec-2-enoyl-CoA. Palmitoyl-CoA + FAD <=> trans-Hexadec-2-enoyl-CoA + FADH2 (R01279, EC 1.3.8.7, 1.3.99.-). Catalysed by acyl-CoA dehydrogenase: BN855_8370; acyl-CoA dehydrogenase: yafH (BN855_3000).
2) trans-Hexadec-2-enoyl-CoA <=> (S)-3-Hydroxyhexadecanoyl-CoA. (S)-3-Hydroxyhexadecanoyl-CoA <=> trans-Hexadec-2-enoyl-CoA + H2O (R04738, EC 4.2.1.17). Catalysed by 3-hydroxyacyl-CoA dehydrogenase / enoyl-CoA hydratase / 3-hydroxybutyryl-CoA epimerase: fadJ (BN855_24740); 3-hydroxyacyl-CoA dehydrogenase / enoyl-CoA hydratase / 3-hydroxybutyryl-CoA epimerase / enoyl-CoA isomerase: fadB (BN855_40540).
3) (S)-3-Hydroxyhexadecanoyl-CoA <=> 3-Oxopalmitoyl-CoA. (S)-3-Hydroxyhexadecanoyl-CoA + NAD+ <=> 3-Oxopalmitoyl-CoA + NADH + H+ (R04737, EC 1.1.1.35). Catalysed by 3-hydroxyacyl-CoA dehydrogenase / enoyl-CoA hydratase / 3-hydroxybutyryl-CoA epimerase: fadJ; 3-hydroxyacyl-CoA dehydrogenase / enoyl-CoA hydratase / 3-hydroxybutyryl-CoA epimerase / enoyl-CoA isomerase: fadB.
4) 3-Oxopalmitoyl-CoA <=> Tetradecanoyl-CoA + Acetyl-CoA. Tetradecanoyl-CoA + Acetyl-CoA <=> CoA + 3-Oxopalmitoyl-CoA (R03991, EC 2.3.1.16). Catalysed by acetyl-CoA acyltransferase: fadI (BN855_24750), fadA (BN855_40530).
5) Tetradecanoyl-CoA <=> trans-Tetradec-2-enoyl-CoA. Tetradecanoyl-CoA + FAD <=> trans-Tetradec-2-enoyl-CoA + FADH2 (R03990, EC 1.3.8.7, 1.3.99.-). Catalysed by acyl-CoA dehydrogenase: BN855_8370; acyl-CoA dehydrogenase: yafH.
6) trans-Tetradec-2-enoyl-CoA <=> (S)-3-Hydroxytetradecanoyl-CoA. (S)-3-Hydroxytetradecanoyl-CoA <=> trans-Tetradec-2-enoyl-CoA + H2O (R04740, EC 4.2.1.17). Catalysed by 3-hydroxyacyl-CoA dehydrogenase / enoyl-CoA hydratase / 3-hydroxybutyryl-CoA epimerase: fadJ; 3-hydroxyacyl-CoA dehydrogenase / enoyl-CoA hydratase / 3-hydroxybutyryl-CoA epimerase / enoyl-CoA isomerase: fadB.
7) (S)-3-Hydroxytetradecanoyl-CoA <=> 3-Oxotetradecanoyl-CoA. (S)-3-Hydroxytetradecanoyl-CoA + NAD+ <=> 3-Oxotetradecanoyl-CoA + NADH (R04739, EC 1.1.1.35). Catalysed by 3-hydroxyacyl-CoA dehydrogenase / enoyl-CoA hydratase / 3-hydroxybutyryl-CoA epimerase: fadJ; 3-hydroxyacyl-CoA dehydrogenase / enoyl-CoA hydratase / 3-hydroxybutyryl-CoA epimerase / enoyl-CoA isomerase: fadB.
8) 3-Oxotetradecanoyl-CoA <=> Lauroyl-CoA + Acetyl-CoA. Lauroyl-CoA + Acetyl-CoA <=> CoA + 3-Oxotetradecanoyl-CoA (R03858, EC 2.3.1.16). Catalysed by acetyl-CoA acyltransferase: fadI, fadA.
9) Lauroyl-CoA <=> 2-trans-Dodecenoyl-CoA. Lauroyl-CoA + FAD <=> 2-trans-Dodecenoyl-CoA + FADH2 (R03857, EC 1.3.8.7, 1.3.99.-). Catalysed by acyl-CoA dehydrogenase: BN855_8370; acyl-CoA dehydrogenase: yafH.
10) 2-trans-Dodecenoyl-CoA <=> (S)-3-Hydroxydodecanoyl-CoA. (S)-3-Hydroxydodecanoyl-CoA <=> 2-trans-Dodecenoyl-CoA + H2O (R04170, EC 4.2.1.17). Catalysed by 3-hydroxyacyl-CoA dehydrogenase / enoyl-CoA hydratase / 3-hydroxybutyryl-CoA epimerase: fadJ; 3-hydroxyacyl-CoA dehydrogenase / enoyl-CoA hydratase / 3-hydroxybutyryl-CoA epimerase / enoyl-CoA isomerase: fadB.
11) (S)-3-Hydroxydodecanoyl-CoA <=> 3-Oxododecanoyl-CoA. (S)-3-Hydroxydodecanoyl-CoA + NAD+ <=> 3-Oxododecanoyl-CoA + NADH + H+ (R04741, EC 1.1.1.35). Catalysed by 3-hydroxyacyl-CoA dehydrogenase / enoyl-CoA hydratase / 3-hydroxybutyryl-CoA epimerase: fadJ; 3-hydroxyacyl-CoA dehydrogenase / enoyl-CoA hydratase / 3-hydroxybutyryl-CoA epimerase / enoyl-CoA isomerase: fadB.
12) 3-Oxododecanoyl-CoA <=> Decanoyl-CoA + Acetyl-CoA. Decanoyl-CoA + Acetyl-CoA <=> CoA + 3-Oxododecanoyl-CoA (R04742, EC 2.3.1.16). Catalysed by acetyl-CoA acyltransferase: fadI, fadA.
13) Decanoyl-CoA <=> trans-Dec-2-enoyl-CoA. Decanoyl-CoA + FAD <=> trans-Dec-2-enoyl-CoA + FADH2 (R04754, EC 1.3.8.7, 1.3.99.-). Catalysed by acyl-CoA dehydrogenase: BN855_8370; acyl-CoA dehydrogenase: yafH.
14) trans-Dec-2-enoyl-CoA <=> (S)-Hydroxydecanoyl-CoA. (S)-Hydroxydecanoyl-CoA <=> trans-Dec-2-enoyl-CoA + H2O (R04744, EC 4.2.1.17). Catalysed by 3-hydroxyacyl-CoA dehydrogenase / enoyl-CoA hydratase / 3-hydroxybutyryl-CoA epimerase: fadJ; 3-hydroxyacyl-CoA dehydrogenase / enoyl-CoA hydratase / 3-hydroxybutyryl-CoA epimerase / enoyl-CoA isomerase: fadB.
15) (S)-Hydroxydecanoyl-CoA <=> 3-Oxodecanoyl-CoA. Reaction R04743. No gene is listed for this step.
16) 3-Oxodecanoyl-CoA <=> Octanoyl-CoA + Acetyl-CoA. Octanoyl-CoA + Acetyl-CoA <=> CoA + 3-Oxodecanoyl-CoA (R03778, EC 2.3.1.16). Catalysed by acetyl-CoA acyltransferase: fadI, fadA.
17) Octanoyl-CoA <=> trans-Oct-2-enoyl-CoA. Octanoyl-CoA + FAD <=> trans-Oct-2-enoyl-CoA + FADH2 (R03777, EC 1.3.8.7, 1.3.99.-). Catalysed by acyl-CoA dehydrogenase: BN855_8370; acyl-CoA dehydrogenase: yafH.
18) trans-Oct-2-enoyl-CoA <=> (S)-3-Hydroxyoctanoyl-CoA. (S)-3-Hydroxyoctanoyl-CoA <=> trans-Oct-2-enoyl-CoA + H2O (R04746, EC 4.2.1.17). Catalysed by 3-hydroxyacyl-CoA dehydrogenase / enoyl-CoA hydratase / 3-hydroxybutyryl-CoA epimerase: fadJ; 3-hydroxyacyl-CoA dehydrogenase / enoyl-CoA hydratase / 3-hydroxybutyryl-CoA epimerase / enoyl-CoA isomerase: fadB.
19) (S)-3-Hydroxyoctanoyl-CoA <=> 3-Oxooctanoyl-CoA. (S)-3-Hydroxyoctanoyl-CoA + NAD+ <=> 3-Oxooctanoyl-CoA + NADH + H+ (R04745, EC 1.1.1.35). Catalysed by 3-hydroxyacyl-CoA dehydrogenase / enoyl-CoA hydratase / 3-hydroxybutyryl-CoA epimerase: fadJ; 3-hydroxyacyl-CoA dehydrogenase / enoyl-CoA hydratase / 3-hydroxybutyryl-CoA epimerase / enoyl-CoA isomerase: fadB.
20) 3-Oxooctanoyl-CoA <=> Hexanoyl-CoA + Acetyl-CoA. Hexanoyl-CoA + Acetyl-CoA <=> CoA + 3-Oxooctanoyl-CoA (R04747, EC 2.3.1.16). Catalysed by acetyl-CoA acyltransferase: fadI, fadA.
21) Hexanoyl-CoA <=> trans-Hex-2-enoyl-CoA. Hexanoyl-CoA + FAD <=> trans-Hex-2-enoyl-CoA + FADH2 (R04751, EC 1.3.8.7, 1.3.99.-). Catalysed by acyl-CoA dehydrogenase: BN855_8370; acyl-CoA dehydrogenase: yafH.
22) trans-Hex-2-enoyl-CoA <=> (S)-Hydroxyhexanoyl-CoA. (S)-Hydroxyhexanoyl-CoA <=> trans-Hex-2-enoyl-CoA + H2O (R04749, EC 4.2.1.17). Catalysed by 3-hydroxyacyl-CoA dehydrogenase / enoyl-CoA hydratase / 3-hydroxybutyryl-CoA epimerase: fadJ; 3-hydroxyacyl-CoA dehydrogenase / enoyl-CoA hydratase / 3-hydroxybutyryl-CoA epimerase / enoyl-CoA isomerase: fadB.
23) (S)-Hydroxyhexanoyl-CoA <=> 3-Oxohexanoyl-CoA. (S)-Hydroxyhexanoyl-CoA + NAD+ <=> 3-Oxohexanoyl-CoA + NADH + H+ (R04748, EC 1.1.1.35). Catalysed by 3-hydroxyacyl-CoA dehydrogenase / enoyl-CoA hydratase / 3-hydroxybutyryl-CoA epimerase: fadJ; 3-hydroxyacyl-CoA dehydrogenase / enoyl-CoA hydratase / 3-hydroxybutyryl-CoA epimerase / enoyl-CoA isomerase: fadB.
24) 3-Oxohexanoyl-CoA <=> Butanoyl-CoA + Acetyl-CoA. Acetyl-CoA + Butanoyl-CoA <=> CoA + 3-Oxohexanoyl-CoA (R01177, EC 2.3.1.16, 2.3.1.9). Catalysed by acetyl-CoA C-acetyltransferase: BN855_30840; acetyl-CoA acyltransferase: fadI, fadA.
25) Butanoyl-CoA <=> Crotonoyl-CoA. Butanoyl-CoA + FAD <=> FADH2 + Crotonoyl-CoA (R01175, EC 1.3.8.7, 1.3.99.-). Catalysed by acyl-CoA dehydrogenase: BN855_8370; acyl-CoA dehydrogenase: yafH.
26) Crotonoyl-CoA <=> (S)-3-Hydroxybutanoyl-CoA. (S)-3-Hydroxybutanoyl-CoA <=> Crotonoyl-CoA + H2O (R03026, EC 4.2.1.17). Catalysed by 3-hydroxyacyl-CoA dehydrogenase / enoyl-CoA hydratase / 3-hydroxybutyryl-CoA epimerase: fadJ; 3-hydroxyacyl-CoA dehydrogenase / enoyl-CoA hydratase / 3-hydroxybutyryl-CoA epimerase / enoyl-CoA isomerase: fadB.
27) (S)-3-Hydroxybutanoyl-CoA <=> Acetoacetyl-CoA. (S)-3-Hydroxybutanoyl-CoA + NAD+ <=> Acetoacetyl-CoA + NADH + H+ (R01975, EC 1.1.1.35). Catalysed by 3-hydroxyacyl-CoA dehydrogenase / enoyl-CoA hydratase / 3-hydroxybutyryl-CoA epimerase: fadJ; 3-hydroxyacyl-CoA dehydrogenase / enoyl-CoA hydratase / 3-hydroxybutyryl-CoA epimerase / enoyl-CoA isomerase: fadB.
28) Acetoacetyl-CoA <=> Acetyl-CoA. 2 Acetyl-CoA <=> CoA + Acetoacetyl-CoA (R00238, EC 2.3.1.16, 2.3.1.9). Catalysed by acetyl-CoA C-acetyltransferase: BN855_30840; acetyl-CoA acyltransferase: fadI, fadA.

## Reaction sequence 3 (genes listed for only part of it)
1) GTP <=> Formamidopyrimidine nucleoside triphosphate. GTP + H2O <=> Formamidopyrimidine nucleoside triphosphate (R00428, EC 3.5.4.16). Catalysed by GTP cyclohydrolase IA: folE (BN855_22830).
2) Formamidopyrimidine nucleoside triphosphate <=> 2,5-Diaminopyrimidine nucleoside triphosphate. Formamidopyrimidine nucleoside triphosphate + H2O <=> 2,5-Diaminopyrimidine nucleoside triphosphate + Formate (R05046, EC 3.5.4.16). Catalysed by GTP cyclohydrolase IA: folE.
3) 2,5-Diaminopyrimidine nucleoside triphosphate <=> 2,5-Diamino-6-(5'-triphosphoryl-3',4'-trihydroxy-2'-oxopentyl)-amino-4-oxopyrimidine (R05048, EC 3.5.4.16). Catalysed by GTP cyclohydrolase IA: folE.
4) 2,5-Diamino-6-(5'-triphosphoryl-3',4'-trihydroxy-2'-oxopentyl)-amino-4-oxopyrimidine <=> 7,8-Dihydroneopterin 3'-triphosphate. 7,8-Dihydroneopterin 3'-triphosphate + H2O <=> 2,5-Diamino-6-(5'-triphosphoryl-3',4'-trihydroxy-2'-oxopentyl)-amino-4-oxopyrimidine (R04639, EC 3.5.4.16). Catalysed by GTP cyclohydrolase IA: folE.
5) 7,8-Dihydroneopterin 3'-triphosphate <=> Dihydroneopterin phosphate. 7,8-Dihydroneopterin 3'-triphosphate + H2O <=> Dihydroneopterin phosphate + Diphosphate (R04638, EC 3.6.1.67). Catalysed by dihydroneopterin triphosphate diphosphatase: nudB (BN855_19860).
6) Dihydroneopterin phosphate <=> 7,8-Dihydroneopterin. Reaction R04621. No gene is listed for this step.
7) 7,8-Dihydroneopterin <=> 6-(Hydroxymethyl)-7,8-dihydropterin. 7,8-Dihydroneopterin <=> Glycolaldehyde + 6-(Hydroxymethyl)-7,8-dihydropterin (R03504, EC 4.1.2.25). Catalysed by 7,8-dihydroneopterin aldolase/epimerase/oxygenase: BN855_32860.
8) 6-(Hydroxymethyl)-7,8-dihydropterin <=> 6-Hydroxymethyl-7,8-dihydropterin diphosphate. ATP + 6-(Hydroxymethyl)-7,8-dihydropterin <=> AMP + 6-Hydroxymethyl-7,8-dihydropterin diphosphate (R03503, EC 2.7.6.3). Catalysed by 2-amino-4-hydroxy-6-hydroxymethyldihydropteridine diphosphokinase: folK (BN855_1970).
9) From the product of step 7: 6-(Hydroxymethyl)-7,8-dihydropterin <=> Dihydropteroate. 6-(Hydroxymethyl)-7,8-dihydropterin + 4-Aminobenzoate <=> Dihydropteroate + H2O (R03066, EC 2.5.1.15). Catalysed by dihydropteroate synthase: BN855_33720.
10) From the product of step 8: 6-Hydroxymethyl-7,8-dihydropterin diphosphate <=> Dihydropteroate. 6-Hydroxymethyl-7,8-dihydropterin diphosphate + 4-Aminobenzoate <=> Diphosphate + Dihydropteroate (R03067, EC 2.5.1.15). Catalysed by dihydropteroate synthase: BN855_33720.
11) Dihydropteroate <=> Dihydrofolate. ATP + Dihydropteroate + L-Glutamate <=> ADP + Orthophosphate + Dihydrofolate (R02237, EC 6.3.2.12, 6.3.2.17). Catalysed by dihydrofolate synthase / folylpolyglutamate synthase: folC (BN855_24510).
12) Dihydrofolate <=> Tetrahydrofolate. Tetrahydrofolate + NAD+ <=> Dihydrofolate + NADH + H+ (R00936, EC 1.5.1.3). Catalysed by dihydrofolate reductase: folA (BN855_910). Alternatively: Tetrahydrofolate + NADP+ <=> Dihydrofolate + NADPH + H+ (R00939, EC 1.5.1.3). Catalysed by dihydrofolate reductase: folA.

## Reaction sequence 4
1) 5-Phospho-alpha-D-ribose 1-diphosphate + L-Glutamine <=> 5-Phosphoribosylamine. 5-Phosphoribosylamine + Diphosphate + L-Glutamate <=> L-Glutamine + 5-Phospho-alpha-D-ribose 1-diphosphate + H2O (R01072, EC 2.4.2.14). Catalysed by amidophosphoribosyltransferase: purF (BN855_24480).
2) 5-Phosphoribosylamine <=> 5'-Phosphoribosylglycinamide. ATP + 5-Phosphoribosylamine + Glycine <=> ADP + Orthophosphate + 5'-Phosphoribosylglycinamide (R04144, EC 6.3.4.13). Catalysed by phosphoribosylamine---glycine ligase: BN855_42410.
3) 5'-Phosphoribosylglycinamide <=> 5'-Phosphoribosyl-N-formylglycinamide. 10-Formyltetrahydrofolate + 5'-Phosphoribosylglycinamide <=> Tetrahydrofolate + 5'-Phosphoribosyl-N-formylglycinamide (R04325, EC 2.1.2.2). Catalysed by phosphoribosylglycinamide formyltransferase 1: BN855_25880. Alternatively: Formate + ATP + 5'-Phosphoribosylglycinamide <=> ADP + Orthophosphate + 5'-Phosphoribosyl-N-formylglycinamide (R06974, EC 6.3.1.21). Catalysed by phosphoribosylglycinamide formyltransferase 2: purT (BN855_19660).
4) 5'-Phosphoribosyl-N-formylglycinamide <=> 2-(Formamido)-N1-(5'-phosphoribosyl)acetamidine. ATP + 5'-Phosphoribosyl-N-formylglycinamide + L-Glutamine + H2O <=> ADP + Orthophosphate + 2-(Formamido)-N1-(5'-phosphoribosyl)acetamidine + L-Glutamate (R04463, EC 6.3.5.3). Catalysed by phosphoribosylformylglycinamidine synthase: purL (BN855_26550).
5) 2-(Formamido)-N1-(5'-phosphoribosyl)acetamidine <=> Aminoimidazole ribotide. ATP + 2-(Formamido)-N1-(5'-phosphoribosyl)acetamidine <=> ADP + Orthophosphate + Aminoimidazole ribotide (R04208, EC 6.3.3.1). Catalysed by phosphoribosylformylglycinamidine cyclo-ligase: purM (BN855_25870).
6) Aminoimidazole ribotide <=> 5-Carboxyamino-1-(5-phospho-D-ribosyl)imidazole. ATP + Aminoimidazole ribotide + HCO3- <=> ADP + Orthophosphate + 5-Carboxyamino-1-(5-phospho-D-ribosyl)imidazole (R07404, EC 6.3.4.18). Catalysed by 5-(carboxyamino)imidazole ribonucleotide synthase: purK (BN855_5320).
7) 5-Carboxyamino-1-(5-phospho-D-ribosyl)imidazole <=> 1-(5-Phospho-D-ribosyl)-5-amino-4-imidazolecarboxylate (R07405, EC 5.4.99.18). Catalysed by 5-(carboxyamino)imidazole ribonucleotide mutase: purE (BN855_5330).
8) 1-(5-Phospho-D-ribosyl)-5-amino-4-imidazolecarboxylate <=> 1-(5'-Phosphoribosyl)-5-amino-4-(N-succinocarboxamide)-imidazole. ATP + 1-(5-Phospho-D-ribosyl)-5-amino-4-imidazolecarboxylate + L-Aspartate <=> ADP + Orthophosphate + 1-(5'-Phosphoribosyl)-5-amino-4-(N-succinocarboxamide)-imidazole (R04591, EC 6.3.2.6). Catalysed by phosphoribosylaminoimidazole-succinocarboxamide synthase: BN855_25720.
9) 1-(5'-Phosphoribosyl)-5-amino-4-(N-succinocarboxamide)-imidazole <=> 1-(5'-Phosphoribosyl)-5-amino-4-imidazolecarboxamide. 1-(5'-Phosphoribosyl)-5-amino-4-(N-succinocarboxamide)-imidazole <=> Fumarate + 1-(5'-Phosphoribosyl)-5-amino-4-imidazolecarboxamide (R04559, EC 4.3.2.2). Catalysed by adenylosuccinate lyase: purB (BN855_12580).
10) 1-(5'-Phosphoribosyl)-5-amino-4-imidazolecarboxamide <=> 1-(5'-Phosphoribosyl)-5-formamido-4-imidazolecarboxamide. 10-Formyltetrahydrofolate + 1-(5'-Phosphoribosyl)-5-amino-4-imidazolecarboxamide <=> Tetrahydrofolate + 1-(5'-Phosphoribosyl)-5-formamido-4-imidazolecarboxamide (R04560, EC 2.1.2.3). Catalysed by phosphoribosylaminoimidazolecarboxamide formyltransferase / IMP cyclohydrolase: purH (BN855_42420).
11) 1-(5'-Phosphoribosyl)-5-formamido-4-imidazolecarboxamide <=> IMP. IMP + H2O <=> 1-(5'-Phosphoribosyl)-5-formamido-4-imidazolecarboxamide (R01127, EC 3.5.4.10). Catalysed by phosphoribosylaminoimidazolecarboxamide formyltransferase / IMP cyclohydrolase: purH.

## Reaction sequence 5
1) beta-D-Glucose 6-phosphate <=> D-Glucono-1,5-lactone 6-phosphate. beta-D-Glucose 6-phosphate + NADP+ <=> D-Glucono-1,5-lactone 6-phosphate + NADPH + H+ (R02736, EC 1.1.1.363, 1.1.1.49). Catalysed by glucose-6-phosphate 1-dehydrogenase: zwf (BN855_19700). Alternatively: beta-D-Glucose 6-phosphate + NAD+ <=> D-Glucono-1,5-lactone 6-phosphate + NADH + H+ (R10907, EC 1.1.1.363). Catalysed by glucose-6-phosphate 1-dehydrogenase: zwf.
2) D-Glucono-1,5-lactone 6-phosphate <=> 6-Phospho-D-gluconate. D-Glucono-1,5-lactone 6-phosphate + H2O <=> 6-Phospho-D-gluconate (R02035, EC 3.1.1.31). Catalysed by 6-phosphogluconolactonase: BN855_7560.
3) 6-Phospho-D-gluconate <=> D-Ribulose 5-phosphate. 6-Phospho-D-gluconate + NADP+ <=> D-Ribulose 5-phosphate + CO2 + NADPH + H+ (R01528, EC 1.1.1.44). Catalysed by 6-phosphogluconate dehydrogenase: BN855_21670. Alternatively: 6-Phospho-D-gluconate + NAD+ <=> D-Ribulose 5-phosphate + CO2 + NADH + H+ (R10221, EC 1.1.1.343). Catalysed by 6-phosphogluconate dehydrogenase: BN855_21670.
4) D-Ribulose 5-phosphate <=> D-Xylulose 5-phosphate (R01529, EC 5.1.3.1). Catalysed by ribulose-phosphate 3-epimerase: rpe (BN855_35610), BN855_41560.
5) From the product of step 3: D-Ribulose 5-phosphate <=> D-Ribose 5-phosphate. D-Ribose 5-phosphate <=> D-Ribulose 5-phosphate (R01056, EC 5.3.1.6). Catalysed by ribose 5-phosphate isomerase A: rpiA (BN855_31300).
6) D-Ribose 5-phosphate + D-Xylulose 5-phosphate <=> Sedoheptulose 7-phosphate + D-Glyceraldehyde 3-phosphate. Sedoheptulose 7-phosphate + D-Glyceraldehyde 3-phosphate <=> D-Ribose 5-phosphate + D-Xylulose 5-phosphate (R01641, EC 2.2.1.1). Catalysed by transketolase: BN855_24230, BN855_24240, tkt (BN855_25590), tktA (BN855_31460).
7) Sedoheptulose 7-phosphate + D-Glyceraldehyde 3-phosphate <=> D-Erythrose 4-phosphate + D-Fructose 6-phosphate (R08575, EC 2.2.1.2). Catalysed by transaldolase: talA (BN855_25580), talB (BN855_70).
8) D-Erythrose 4-phosphate + D-Xylulose 5-phosphate <=> D-Fructose 6-phosphate + D-Glyceraldehyde 3-phosphate. D-Fructose 6-phosphate + D-Glyceraldehyde 3-phosphate <=> D-Erythrose 4-phosphate + D-Xylulose 5-phosphate (R01067, EC 2.2.1.1). Catalysed by transketolase: BN855_24230, BN855_24240, tkt, tktA.
9) D-Fructose 6-phosphate <=> alpha-D-Glucose 6-phosphate. alpha-D-Glucose 6-phosphate <=> D-Fructose 6-phosphate (R13199, EC 5.3.1.9). Catalysed by glucose-6-phosphate isomerase: pgi (BN855_42890).
10) alpha-D-Glucose 6-phosphate <=> beta-D-Glucose 6-phosphate (R02739, EC 5.1.3.15, 5.3.1.9). Catalysed by glucose-6-phosphate 1-epimerase: BN855_13230; glucose-6-phosphate isomerase: pgi.

## Reaction sequence 6
1) Acetyl-CoA + Oxaloacetate <=> Citrate. Citrate + CoA <=> Acetyl-CoA + H2O + Oxaloacetate (R00351, EC 2.3.3.1, 2.3.3.5). Catalysed by citrate synthase: gltA (BN855_7050); 2-methylcitrate synthase: prpC (BN855_3610).
2) Citrate <=> Isocitrate. Citrate <=> cis-Aconitate + H2O (R01325, EC 4.2.1.3). Catalysed by aconitate hydratase 2 / 2-methylisocitrate dehydratase: acnB (BN855_1690); aconitate hydratase A / 2-methylisocitrate dehydratase: acnA (BN855_17640). Then: Isocitrate <=> cis-Aconitate + H2O (R01900, EC 4.2.1.3). Catalysed by aconitate hydratase 2 / 2-methylisocitrate dehydratase: acnB; aconitate hydratase A / 2-methylisocitrate dehydratase: acnA. Alternatively: Citrate <=> Isocitrate (R01324, EC 4.2.1.3). Catalysed by aconitate hydratase 2 / 2-methylisocitrate dehydratase: acnB; aconitate hydratase A / 2-methylisocitrate dehydratase: acnA.

Name of this pathway: Metabolic pathways - Salmonella enterica subsp. enterica serovar Bovismorbificans
KEGG pathway senb01100
Class: Pathway map
